Reactions with no subsystem in an organism or community that the file does not name (part 1 of 9)
Subsystem of Model Exported from COBRA Toolbox (pwendering/COMMIT), a genome-scale metabolic model of an organism or community that the file does not name. It holds 1659 reactions and 680 genes.

- H2O + P-methylbenzaldehyde + Nicotinamide adenine dinucleotide -> 2 H+ + Nicotinamide adenine dinucleotide - reduced + P-toluate in the cytosol. MNXR95031_c, no gene assigned.
- H+ + Nicotinamide adenine dinucleotide - reduced + P-toluate + O2 -> Cis-1,2-Dihydroxy-4-methylcyclohexa-3,5-diene-1-carboxylate + Nicotinamide adenine dinucleotide in the cytosol. MNXR103333_c, encoded by Soil772|Soil772.peg.2971.
- H+ + P-toluate + O2 + Nicotinamide adenine dinucleotide phosphate - reduced <-> Cis-1,2-Dihydroxy-4-methylcyclohexa-3,5-diene-1-carboxylate + Nicotinamide adenine dinucleotide phosphate in the cytosol. MNXR139352_c, encoded by Soil772|Soil772.peg.2992.
- H2O + P-methylbenzaldehyde + Nicotinamide adenine dinucleotide phosphate <-> H+ + P-toluate + Nicotinamide adenine dinucleotide phosphate - reduced in the cytosol. MNXR139350_c, encoded by Soil772|Soil772.peg.2201.
- Dodecanoyl CoA n C120CoA + Nicotinamide adenine dinucleotide <-> H+ + Nicotinamide adenine dinucleotide - reduced + Trans-Dodec-2-enoyl-CoA in the cytosol. MNXR95314_c, encoded by Soil772|Soil772.peg.1065.
- (S)-3-Hydroxydodecanoyl-CoA <-> H2O + Trans-Dodec-2-enoyl-CoA in the cytosol. MNXR97890_c, encoded by Soil772|Soil772.peg.197 or Soil772|Soil772.peg.526.
- H+ + Dodecanoyl-CoA (n-C12:0CoA) + an oxidized electron-transfer flavoprotein <-> Trans-Dodec-2-enoyl-CoA + a reduced electron-transfer flavoprotein in the cytosol. MNXR118590_c, encoded by Soil772|Soil772.peg.1065 or Soil772|Soil772.peg.224 or Soil772|Soil772.peg.285 or Soil772|Soil772.peg.2460.
- H+ + Glutaryl-CoA + an oxidized electron-transfer flavoprotein <-> (E)-glutaconyl-CoA + a reduced electron-transfer flavoprotein in the cytosol. MNXR115931_c, encoded by Soil772|Soil772.peg.1057.
- H+ + Butanoyl-CoA + an oxidized electron-transfer flavoprotein <-> Crotonoyl-CoA + a reduced electron-transfer flavoprotein in the cytosol. MNXR115742_c, encoded by Soil772|Soil772.peg.1065.
- H+ + Nicotinamide adenine dinucleotide - reduced + Crotonoyl-CoA -> Butanoyl-CoA + Nicotinamide adenine dinucleotide in the cytosol. MNXR95305_c, encoded by Soil772|Soil772.peg.1065 or Soil772|Soil772.peg.285.
- H2O + Butanoyl-CoA + Flavin adenine dinucleotide oxidized + Nicotinamide adenine dinucleotide -> H+ + Nicotinamide adenine dinucleotide - reduced + Acetoacetyl-CoA + Flavin adenine dinucleotide reduced in the cytosol. MNXR99260_c, encoded by Soil772|Soil772.peg.2460.
- Acetoacetyl-CoA + H2O + Acetyl-CoA -> H+ + Coenzyme A + Hydroxymethylglutaryl CoA in the cytosol. MNXR100660_c, no gene assigned.
- Hydroxymethylglutaryl CoA -> Acetoacetate + Acetyl-CoA in the cytosol. MNXR100662_c, encoded by Soil772|Soil772.peg.1098.
- Acetoacetate + Succinyl-CoA -> Acetoacetyl-CoA + Succinate in the cytosol. MNXR102148_c, encoded by Soil772|Soil772.peg.1453 or Soil772|Soil772.peg.584.
- Coenzyme A + Acetoacetyl-CoA -> 2 Acetyl-CoA in the cytosol. MNXR95194_c_2, encoded by Soil772|Soil772.peg.222 or Soil772|Soil772.peg.2341.
- Dodecanoyl CoA n C120CoA + Acetyl-CoA <-> Coenzyme A + 3-Oxotetradecanoyl-CoA in the cytosol. MNXR95202_c, encoded by Soil772|Soil772.peg.697.
- Coenzyme A + 3-Oxotetradecanoyl-CoA -> Acetyl-CoA + Dodecanoyl-CoA (n-C12:0CoA) in the cytosol. MNXR95201_c_2, encoded by Soil772|Soil772.peg.2341.
- Coenzyme A + 3-Oxooctadecanoyl-CoA <-> Acetyl-CoA + Palmitoyl-CoA (n-C16:0CoA) in the cytosol. MNXR95204_c, encoded by Soil772|Soil772.peg.222 or Soil772|Soil772.peg.2341.
- Acetyl-CoA + ATP + Bicarbonate -> H+ + Malonyl-CoA + ADP + Phosphate in the cytosol. MNXR95219_c, encoded by (Soil772|Soil772.peg.1299 and Soil772|Soil772.peg.3008 and Soil772|Soil772.peg.3010) or (Soil772|Soil772.peg.1299 and Soil772|Soil772.peg.3008 and Soil772|Soil772.peg.972) or (Soil772|Soil772.peg.1299 and Soil772|Soil772.peg.3008 and Soil772|Soil772.peg.3010 and Soil772|Soil772.peg.972).
- 3 H+ + Malonyl-CoA + 2 Nicotinamide adenine dinucleotide phosphate - reduced + Octanoate (n-C8:0) -> Coenzyme A + CO2 + Decanoate (n-C10:0) + H2O + 2 Nicotinamide adenine dinucleotide phosphate in the cytosol. MNXR99382_c, encoded by Soil772|Soil772.peg.663.
- Decanoate (n-C10:0) + ATP + Acyl carrier protein -> Diphosphate + AMP + Decanoyl-ACP (n-C10:0ACP) in the cytosol. MNXR95147_c, encoded by Soil772|Soil772.peg.2822 or Soil772|Soil772.peg.891.
- H+ + Malonyl-[acyl-carrier protein] + Decanoyl-ACP (n-C10:0ACP) -> CO2 + 3-Oxododecanoyl-[acyl-carrier protein] + Acyl carrier protein in the cytosol. MNXR94955_c, encoded by Soil772|Soil772.peg.1236 or Soil772|Soil772.peg.2857 or Soil772|Soil772.peg.890 or Soil772|Soil772.peg.894 or Soil772|Soil772.peg.9.
- H+ + 3-Oxododecanoyl-[acyl-carrier protein] + Nicotinamide adenine dinucleotide phosphate - reduced <-> (R)-3-Hydroxydodecanoyl-[acyl-carrier protein] + Nicotinamide adenine dinucleotide phosphate in the cytosol. MNXR94942_c, encoded by Soil772|Soil772.peg.1810 or Soil772|Soil772.peg.385 or Soil772|Soil772.peg.892.
- (R)-3-Hydroxydodecanoyl-[acyl-carrier protein] -> H2O + Trans-Dodec-2-enoyl-[acyl-carrier protein] in the cytosol. MNXR94877_c, encoded by Soil772|Soil772.peg.1290 or Soil772|Soil772.peg.8.
- H+ + Trans-Dodec-2-enoyl-[acyl-carrier protein] + Nicotinamide adenine dinucleotide phosphate - reduced -> Nicotinamide adenine dinucleotide phosphate + Dodecanoyl-ACP (n-C12:0ACP) in the cytosol. MNXR97848_c, no gene assigned.
- H+ + Malonyl-[acyl-carrier protein] + Dodecanoyl-ACP (n-C12:0ACP) -> CO2 + 3-Oxotetradecanoyl-[acyl-carrier protein] + Acyl carrier protein in the cytosol. MNXR94957_c, encoded by Soil772|Soil772.peg.1236 or Soil772|Soil772.peg.2857 or Soil772|Soil772.peg.890 or Soil772|Soil772.peg.894 or Soil772|Soil772.peg.9.
- H+ + 3-Oxotetradecanoyl-[acyl-carrier protein] + Nicotinamide adenine dinucleotide phosphate - reduced -> Nicotinamide adenine dinucleotide phosphate + (R)-3-Hydroxytetradecanoyl-[acyl-carrier protein] in the cytosol. MNXR94944_c, encoded by Soil772|Soil772.peg.344 or Soil772|Soil772.peg.1099 or Soil772|Soil772.peg.130 or Soil772|Soil772.peg.892.
- (R)-3-Hydroxytetradecanoyl-[acyl-carrier protein] -> H2O + Trans-Tetradec-2-enoyl-[acyl-carrier protein] in the cytosol. MNXR94879_c, encoded by Soil772|Soil772.peg.1290 or Soil772|Soil772.peg.8.
- H+ + Nicotinamide adenine dinucleotide - reduced + Trans-Tetradec-2-enoyl-[acyl-carrier protein] -> Nicotinamide adenine dinucleotide + Myristoyl-ACP (n-C14:0ACP) in the cytosol. MNXR97851_c, no gene assigned.
- H+ + Malonyl-[acyl-carrier protein] + Myristoyl-ACP (n-C14:0ACP) -> CO2 + 3-Oxohexadecanoyl-[acyl-carrier protein] + Acyl carrier protein in the cytosol. MNXR94959_c, encoded by Soil772|Soil772.peg.1236 or Soil772|Soil772.peg.2857 or Soil772|Soil772.peg.890 or Soil772|Soil772.peg.894 or Soil772|Soil772.peg.9.
- H+ + 3-Oxohexadecanoyl-[acyl-carrier protein] + Nicotinamide adenine dinucleotide phosphate - reduced <-> R-3-hydroxypalmitoyl-[acyl-carrier protein] + Nicotinamide adenine dinucleotide phosphate in the cytosol. MNXR94946_c, encoded by Soil772|Soil772.peg.1810 or Soil772|Soil772.peg.385 or Soil772|Soil772.peg.892.
- R-3-hydroxypalmitoyl-[acyl-carrier protein] -> H2O + Trans-Hexadec-2-enoyl-[acyl-carrier protein] in the cytosol. MNXR94881_c, encoded by Soil772|Soil772.peg.1290 or Soil772|Soil772.peg.8.
- H+ + Trans-Hexadec-2-enoyl-[acyl-carrier protein] + Nicotinamide adenine dinucleotide phosphate - reduced -> Palmitoyl-ACP (n-C16:0ACP) + Nicotinamide adenine dinucleotide phosphate in the cytosol. MNXR97856_c, no gene assigned.
- H+ + Malonyl-[acyl-carrier protein] + Palmitoyl-ACP (n-C16:0ACP) -> CO2 + 3-Oxooctadecanoyl-[acyl-carrier protein] + Acyl carrier protein in the cytosol. MNXR94961_c, encoded by Soil772|Soil772.peg.1236 or Soil772|Soil772.peg.2857 or Soil772|Soil772.peg.890 or Soil772|Soil772.peg.894 or Soil772|Soil772.peg.9.
- H+ + 3-Oxooctadecanoyl-[acyl-carrier protein] + Nicotinamide adenine dinucleotide phosphate - reduced <-> Nicotinamide adenine dinucleotide phosphate + (R)-3-Hydroxyoctadecanoyl-[acyl-carrier protein] in the cytosol. MNXR94948_c, encoded by Soil772|Soil772.peg.1810 or Soil772|Soil772.peg.385 or Soil772|Soil772.peg.892.
- (R)-3-Hydroxyoctadecanoyl-[acyl-carrier protein] -> H2O + Trans-octadec-2-enoyl-[acyl-carrier protein] in the cytosol. MNXR94883_c, encoded by Soil772|Soil772.peg.1290 or Soil772|Soil772.peg.8.
- H+ + Trans-octadec-2-enoyl-[acyl-carrier protein] + Nicotinamide adenine dinucleotide phosphate - reduced -> Octadecanoyl-ACP (n-C18:0ACP) + Nicotinamide adenine dinucleotide phosphate in the cytosol. MNXR97860_c, no gene assigned.
- H+ + Octadecanoyl-ACP (n-C18:0ACP) + Phosphate -> Octadecanoyl-phosphate (n-C18:0) + Acyl carrier protein in the cytosol. MNXR95400_c, encoded by Soil772|Soil772.peg.891.
- Octadecanoyl-phosphate (n-C18:0) + H2O -> 2 H+ + Octadecanoate (n-C18:0) + Phosphate in the cytosol. MNXR95881_c, encoded by Soil772|Soil772.peg.1388.
- Octadecanoate (n-C18:0) + ATP + 2-Acyl-sn-glycero-3-phosphoethanolamine (n-C18:0) -> Diphosphate + AMP + Phosphatidylethanolamine (dioctadecanoyl, n-C18:0) in the cytosol. MNXR94762_c, encoded by Soil772|Soil772.peg.2822.
- 2-Acyl-sn-glycero-3-phosphoglycerol (n-C18:0) + Octadecanoate (n-C18:0) + ATP -> Diphosphate + AMP + Phosphatidylglycerol (dioctadecanoyl, n-C18:0) in the cytosol. MNXR94776_c, encoded by Soil772|Soil772.peg.2822.
- Octadecanoate (n-C18:0) + ATP + Acyl carrier protein -> Diphosphate + AMP + Octadecanoyl-ACP (n-C18:0ACP) in the cytosol. MNXR95145_c, encoded by Soil772|Soil772.peg.2822 or Soil772|Soil772.peg.891.
- Octadecanoyl-ACP (n-C18:0ACP) + 1-octadecanoyl-sn-glycerol 3-phosphate -> 1,2-dioctadecanoyl-sn-glycerol 3-phosphate + Acyl carrier protein in the cytosol. MNXR95565_c, encoded by Soil772|Soil772.peg.1244 or Soil772|Soil772.peg.1922 or Soil772|Soil772.peg.2177.
- H+ + 1,2-dioctadecanoyl-sn-glycerol 3-phosphate + CTP -> Diphosphate + CDP-1,2-dioctadecanoylglycerol in the cytosol. MNXR97160_c, encoded by Soil772|Soil772.peg.1285.
- CDP-1,2-dioctadecanoylglycerol + Glycerol 3-phosphate -> H+ + CMP + Phosphatidylglycerophosphate (dioctadecanoyl, n-C18:0) in the cytosol. MNXR102595_c, encoded by Soil772|Soil772.peg.741.
- H2O + Phosphatidylglycerophosphate (dioctadecanoyl, n-C18:0) -> Phosphatidylglycerol (dioctadecanoyl, n-C18:0) + Phosphate in the cytosol. MNXR102566_c, encoded by Soil772|Soil772.peg.1530 or Soil772|Soil772.peg.971.
- H2O + 1,2-dioctadecanoyl-sn-glycerol 3-phosphate -> 1,2-Diacyl-sn-glycerol (dioctadecanoyl, n-C18:0) + Phosphate in the cytosol. MNXR102354_c, encoded by Soil772|Soil772.peg.971.
- ATP + 1,2-Diacyl-sn-glycerol (dioctadecanoyl, n-C18:0) -> H+ + 1,2-dioctadecanoyl-sn-glycerol 3-phosphate + ADP in the cytosol. MNXR97098_c, encoded by Soil772|Soil772.peg.1443.
- Tetradecanoate (n-C14:0) + ATP + Acyl carrier protein -> Diphosphate + AMP + Myristoyl-ACP (n-C14:0ACP) in the cytosol. MNXR95138_c, encoded by Soil772|Soil772.peg.2822 or Soil772|Soil772.peg.891.
- H+ + Myristoyl-ACP (n-C14:0ACP) + Phosphate -> Tetradecanoyl-phosphate (n-C14:0) + Acyl carrier protein in the cytosol. MNXR95396_c, encoded by Soil772|Soil772.peg.891.
- Tetradecanoyl-phosphate (n-C14:0) + H2O -> 2 H+ + Tetradecanoate (n-C14:0) + Phosphate in the cytosol. MNXR95877_c, encoded by Soil772|Soil772.peg.1388.
- Tetradecanoate (n-C14:0) + ATP + 2-Acyl-sn-glycero-3-phosphoethanolamine (n-C14:0) -> Diphosphate + AMP + Phosphatidylethanolamine (ditetradecanoyl, n-C14:0) in the cytosol. MNXR94758_c, encoded by Soil772|Soil772.peg.2822.
- Tetradecanoate (n-C14:0) + ATP + 2-Acyl-sn-glycero-3-phosphoglycerol (n-C14:0) -> Diphosphate + AMP + Phosphatidylglycerol (ditetradecanoyl, n-C14:0) in the cytosol. MNXR94772_c, encoded by Soil772|Soil772.peg.2822.
- Coenzyme A + Tetradecanoate (n-C14:0) + ATP -> Diphosphate + AMP + Tetradecanoyl-CoA (n-C14:0CoA) in the cytosol. MNXR99145_c, encoded by Soil772|Soil772.peg.2007.
- Tetradecanoyl-CoA (n-C14:0CoA) + Flavin adenine dinucleotide oxidized <-> Flavin adenine dinucleotide reduced + Trans-Tetradec-2-enoyl-CoA in the cytosol. MNXR95300_c, encoded by Soil772|Soil772.peg.1065 or Soil772|Soil772.peg.1397 or Soil772|Soil772.peg.2460 or Soil772|Soil772.peg.2597.
- Tetradecenoyl-CoA (n-C14:1CoA) <-> Trans-Tetradec-2-enoyl-CoA in the cytosol. MNXR96940_c, encoded by Soil772|Soil772.peg.1474 or Soil772|Soil772.peg.197.
- H2O + Trans-Tetradec-2-enoyl-CoA -> (S)-3-Hydroxytetradecanoyl-CoA in the cytosol. MNXR97891_c, encoded by Soil772|Soil772.peg.526 or Soil772|Soil772.peg.197 or Soil772|Soil772.peg.1095.
- (S)-3-Hydroxytetradecanoyl-CoA + Nicotinamide adenine dinucleotide -> H+ + Nicotinamide adenine dinucleotide - reduced + 3-Oxotetradecanoyl-CoA in the cytosol. MNXR100547_c_2, encoded by Soil772|Soil772.peg.1106 or Soil772|Soil772.peg.1474 or Soil772|Soil772.peg.526.
- H2O + Tetradecanoyl-CoA (n-C14:0CoA) -> H+ + Coenzyme A + Tetradecanoate (n-C14:0) in the cytosol. MNXR99129_c, encoded by Soil772|Soil772.peg.1370 or Soil772|Soil772.peg.81.
- 7 Coenzyme A + Tetradecanoate (n-C14:0) + 6 H2O + ATP + 6 Flavin adenine dinucleotide oxidized + 6 Nicotinamide adenine dinucleotide -> 6 H+ + 6 Nicotinamide adenine dinucleotide - reduced + Diphosphate + AMP + 7 Acetyl-CoA + 6 Flavin adenine dinucleotide reduced in the cytosol. MNXR99245_c, encoded by Soil772|Soil772.peg.2460 and Soil772|Soil772.peg.822.
- Acetyl-CoA + L-Glutamate -> H+ + Coenzyme A + N-Acetyl-L-glutamate in the cytosol. MNXR95259_c, no gene assigned.
- N2-Acetyl-L-ornithine + L-Glutamate <-> N-Acetyl-L-glutamate + Ornithine in the cytosol. MNXR102221_c, no gene assigned.
- ATP + N-Acetyl-L-glutamate -> n acetylglutamyl phosphate + ADP in the cytosol. MNXR95256_c, encoded by Soil772|Soil772.peg.1124.
- H+ + n acetylglutamyl phosphate + Nicotinamide adenine dinucleotide phosphate - reduced -> N-Acetyl-L-glutamate 5-semialdehyde + Nicotinamide adenine dinucleotide phosphate + Phosphate in the cytosol. MNXR95530_c, encoded by Soil772|Soil772.peg.1123.
- 2-Oxoglutarate + N2-Acetyl-L-ornithine <-> N-Acetyl-L-glutamate 5-semialdehyde + L-Glutamate in the cytosol. MNXR95388_c, encoded by Soil772|Soil772.peg.1237 or Soil772|Soil772.peg.1261 or Soil772|Soil772.peg.3053.
- N-Acetyl-L-glutamate 5-semialdehyde + H2O -> L-Glutamate 5-semialdehyde + Acetate in the cytosol. MNXR101860_c, encoded by Soil772|Soil772.peg.1125.
- L-Glutamate 5-semialdehyde -> H+ + 1-Pyrroline-5-carboxylate + H2O in the cytosol. MNXR99897_c, spontaneous (no gene).
- 1-Pyrroline-5-carboxylate + 2 H2O + Nicotinamide adenine dinucleotide -> H+ + Nicotinamide adenine dinucleotide - reduced + L-Glutamate in the cytosol. MNXR102301_c, encoded by Soil772|Soil772.peg.2947.
- 2 Oxoadipate + L-Glutamate <-> 2-Oxoglutarate + L 2 Aminoadipate in the cytosol. MNXR95160_c, no gene assigned.
- 4-Aminobutanoate + 2-Oxoglutarate -> Succinic semialdehyde + L-Glutamate in the cytosol. MNXR95186_c, encoded by Soil772|Soil772.peg.1237 or Soil772|Soil772.peg.1261 or Soil772|Soil772.peg.3055.
- Succinic semialdehyde + H2O + Nicotinamide adenine dinucleotide -> 2 H+ + Nicotinamide adenine dinucleotide - reduced + Succinate in the cytosol. MNXR104540_c, encoded by Soil772|Soil772.peg.581.
- Methylisocitrate <-> Pyruvate + Succinate in the cytosol. MNXR138582_c, encoded by Soil772|Soil772.peg.801.
- H+ + 2-Oxobutanoate + Pyruvate -> (S)-2-Aceto-2-hydroxybutanoate + CO2 in the cytosol. MNXR95260_c, encoded by Soil772|Soil772.peg.1977 or Soil772|Soil772.peg.1978 or (Soil772|Soil772.peg.1977 and Soil772|Soil772.peg.1978).
- H+ + (S)-2-Aceto-2-hydroxybutanoate + Nicotinamide adenine dinucleotide phosphate - reduced -> (R)-2,3-Dihydroxy-3-methylpentanoate + Nicotinamide adenine dinucleotide phosphate in the cytosol. MNXR100902_c, encoded by Soil772|Soil772.peg.1976.
- (R)-2,3-Dihydroxy-3-methylpentanoate -> H2O + (S)-3-Methyl-2-oxopentanoate in the cytosol. MNXR97359_c, encoded by Soil772|Soil772.peg.1975 or Soil772|Soil772.peg.634.
- 2-Oxoglutarate + L-Isoleucine <-> (S)-3-Methyl-2-oxopentanoate + L-Glutamate in the cytosol. MNXR96228_c, encoded by Soil772|Soil772.peg.1970.
- Coenzyme A + (S)-3-Methyl-2-oxopentanoate + Nicotinamide adenine dinucleotide -> Nicotinamide adenine dinucleotide - reduced + CO2 + 2-Methylbutanoyl-CoA in the cytosol. MNXR102174_c, encoded by Soil772|Soil772.peg.3192 or (Soil772|Soil772.peg.3192 and Soil772|Soil772.peg.3193 and Soil772|Soil772.peg.3194) or (Soil772|Soil772.peg.263 and Soil772|Soil772.peg.3192 and Soil772|Soil772.peg.3193 and Soil772|Soil772.peg.3194).
- O2 + 2 2-Methylbutanoyl-CoA -> 2 H2O + 2 Trans-2-Methylbut-2-enoyl-CoA in the cytosol. MNXR95309_c, encoded by Soil772|Soil772.peg.1065 or Soil772|Soil772.peg.285.
- H2O + Trans-2-Methylbut-2-enoyl-CoA <-> (S)-3-Hydroxy-2-methylbutyryl-CoA in the cytosol. MNXR97894_c, no gene assigned.
- (S)-3-Hydroxy-2-methylbutyryl-CoA + Nicotinamide adenine dinucleotide <-> H+ + Nicotinamide adenine dinucleotide - reduced + 2-Methyl-3-acetoacetyl-CoA in the cytosol. MNXR100550_c, encoded by Soil772|Soil772.peg.698.
- Coenzyme A + 2-Methyl-3-acetoacetyl-CoA -> Acetyl-CoA + Propanoyl-CoA in the cytosol. MNXR95195_c, encoded by Soil772|Soil772.peg.697.
- Acetyl-CoA + Acyl carrier protein <-> Coenzyme A + Acetyl-ACP in the cytosol. MNXR95376_c, encoded by Soil772|Soil772.peg.1236 or Soil772|Soil772.peg.2857 or Soil772|Soil772.peg.894 or Soil772|Soil772.peg.9 or (Soil772|Soil772.peg.891 and Soil772|Soil772.peg.894).
- H+ + Acetyl-ACP + Malonyl-[acyl-carrier protein] -> Acetoacetyl-ACP + CO2 + Acyl carrier protein in the cytosol. MNXR100912_c, encoded by Soil772|Soil772.peg.1236 or Soil772|Soil772.peg.2857 or Soil772|Soil772.peg.890 or Soil772|Soil772.peg.894 or Soil772|Soil772.peg.9.
- H+ + Acetoacetyl-ACP + Nicotinamide adenine dinucleotide phosphate - reduced <-> Nicotinamide adenine dinucleotide phosphate + (3R)-3-Hydroxyacyl-[acyl-carrier protein] in the cytosol. MNXR94950_c, encoded by Soil772|Soil772.peg.1810 or Soil772|Soil772.peg.385 or Soil772|Soil772.peg.892.
- (3R)-3-Hydroxyacyl-[acyl-carrier protein] -> H2O + But-2-enoyl-[acyl-carrier protein] in the cytosol. MNXR94885_c, encoded by Soil772|Soil772.peg.1290 or Soil772|Soil772.peg.8.
- H+ + Nicotinamide adenine dinucleotide - reduced + But-2-enoyl-[acyl-carrier protein] -> Nicotinamide adenine dinucleotide + Butyryl-ACP (n-C4:0ACP) in the cytosol. MNXR97863_c, no gene assigned.
- H+ + Malonyl-[acyl-carrier protein] + Butyryl-ACP (n-C4:0ACP) -> CO2 + 3-Oxohexanoyl-[acyl-carrier protein] + Acyl carrier protein in the cytosol. MNXR94963_c, encoded by Soil772|Soil772.peg.1236 or Soil772|Soil772.peg.2857 or Soil772|Soil772.peg.890 or Soil772|Soil772.peg.894 or Soil772|Soil772.peg.9.
- H+ + 3-Oxohexanoyl-[acyl-carrier protein] + Nicotinamide adenine dinucleotide phosphate - reduced <-> (R)-3-Hydroxyhexanoyl-[acyl-carrier protein] + Nicotinamide adenine dinucleotide phosphate in the cytosol. MNXR94952_c, encoded by Soil772|Soil772.peg.1810 or Soil772|Soil772.peg.385 or Soil772|Soil772.peg.892.
- (R)-3-Hydroxyhexanoyl-[acyl-carrier protein] -> H2O + Trans-Hex-2-enoyl-[acyl-carrier protein] in the cytosol. MNXR94887_c, encoded by Soil772|Soil772.peg.1290 or Soil772|Soil772.peg.8.
- H+ + Trans-Hex-2-enoyl-[acyl-carrier protein] + Nicotinamide adenine dinucleotide phosphate - reduced -> Nicotinamide adenine dinucleotide phosphate + Hexanoyl-ACP (n-C6:0ACP) in the cytosol. MNXR97866_c, no gene assigned.
- H+ + Malonyl-[acyl-carrier protein] + Hexanoyl-ACP (n-C6:0ACP) -> CO2 + 3-Oxooctanoyl-[acyl-carrier protein] + Acyl carrier protein in the cytosol. MNXR94964_c, encoded by Soil772|Soil772.peg.1236 or Soil772|Soil772.peg.2857 or Soil772|Soil772.peg.890 or Soil772|Soil772.peg.894 or Soil772|Soil772.peg.9.
- H+ + 3-Oxooctanoyl-[acyl-carrier protein] + Nicotinamide adenine dinucleotide phosphate - reduced -> (R)-3-Hydroxyoctanoyl-[acyl-carrier protein] + Nicotinamide adenine dinucleotide phosphate in the cytosol. MNXR94953_c, encoded by Soil772|Soil772.peg.344 or Soil772|Soil772.peg.130 or Soil772|Soil772.peg.1099 or Soil772|Soil772.peg.892.
- (R)-3-Hydroxyoctanoyl-[acyl-carrier protein] -> H2O + Trans-Oct-2-enoyl-[acyl-carrier protein] in the cytosol. MNXR94888_c, encoded by Soil772|Soil772.peg.1290 or Soil772|Soil772.peg.8.
- H+ + Trans-Oct-2-enoyl-[acyl-carrier protein] + Nicotinamide adenine dinucleotide phosphate - reduced -> Nicotinamide adenine dinucleotide phosphate + Octanoyl-ACP (n-C8:0ACP) in the cytosol. MNXR97868_c, no gene assigned.
- H+ + Malonyl-[acyl-carrier protein] + Octanoyl-ACP (n-C8:0ACP) -> CO2 + 3-Oxodecanoyl-[acyl-carrier protein] + Acyl carrier protein in the cytosol. MNXR94954_c, encoded by Soil772|Soil772.peg.1236 or Soil772|Soil772.peg.2857 or Soil772|Soil772.peg.890 or Soil772|Soil772.peg.894 or Soil772|Soil772.peg.9.
- H+ + 3-Oxodecanoyl-[acyl-carrier protein] + Nicotinamide adenine dinucleotide phosphate - reduced -> Nicotinamide adenine dinucleotide phosphate + (R)-3-Hydroxydecanoyl-[acyl-carrier protein] in the cytosol. MNXR94941_c, encoded by Soil772|Soil772.peg.344 or Soil772|Soil772.peg.1099 or Soil772|Soil772.peg.130 or Soil772|Soil772.peg.892.
- (R)-3-Hydroxydecanoyl-[acyl-carrier protein] -> H2O + Trans-Dec-2-enoyl-[acyl-carrier protein] in the cytosol. MNXR94876_c, encoded by Soil772|Soil772.peg.1290 or Soil772|Soil772.peg.8.
- Trans-Dec-2-enoyl-[acyl-carrier protein] <-> Cis-dec-3-enoyl-[acyl-carrier protein] (n-C10:1) in the cytosol. MNXR104659_c, encoded by Soil772|Soil772.peg.1290 or Soil772|Soil772.peg.8.
- H+ + Malonyl-[acyl-carrier protein] + Cis-dec-3-enoyl-[acyl-carrier protein] (n-C10:1) -> CO2 + 3-oxo-cis-dodec-5-enoyl-[acyl-carrier protein] + Acyl carrier protein in the cytosol. MNXR94956_c, encoded by Soil772|Soil772.peg.1236 or Soil772|Soil772.peg.2857 or Soil772|Soil772.peg.894 or Soil772|Soil772.peg.9.
- H+ + Nicotinamide adenine dinucleotide phosphate - reduced + 3-oxo-cis-dodec-5-enoyl-[acyl-carrier protein] -> Nicotinamide adenine dinucleotide phosphate + (R)-3-hydroxy-cis-dodec-5-enoyl-[acyl-carrier protein] in the cytosol. MNXR94943_c, encoded by Soil772|Soil772.peg.1810 or Soil772|Soil772.peg.385 or Soil772|Soil772.peg.892.
- (R)-3-hydroxy-cis-dodec-5-enoyl-[acyl-carrier protein] -> H2O + Trans-3-cis-5-dodecenoyl-[acyl-carrier protein] in the cytosol. MNXR94878_c, encoded by Soil772|Soil772.peg.1290 or Soil772|Soil772.peg.8.
- H+ + Nicotinamide adenine dinucleotide - reduced + Trans-3-cis-5-dodecenoyl-[acyl-carrier protein] -> Cis-dodec-5-enoyl-[acyl-carrier protein] (n-C12:1) + Nicotinamide adenine dinucleotide in the cytosol. MNXR97849_c, no gene assigned.
- H+ + Cis-dodec-5-enoyl-[acyl-carrier protein] (n-C12:1) + Malonyl-[acyl-carrier protein] -> CO2 + 3-oxo-cis-myristol-7-eoyl-[acyl-carrier protein] + Acyl carrier protein in the cytosol. MNXR94958_c, encoded by Soil772|Soil772.peg.1236 or Soil772|Soil772.peg.2857 or Soil772|Soil772.peg.894 or Soil772|Soil772.peg.9.
- H+ + Nicotinamide adenine dinucleotide phosphate - reduced + 3-oxo-cis-myristol-7-eoyl-[acyl-carrier protein] -> Nicotinamide adenine dinucleotide phosphate + (R)-3-hydroxy-cis-myristol-7-eoyl-[acyl-carrier protein] in the cytosol. MNXR94945_c, encoded by Soil772|Soil772.peg.1810 or Soil772|Soil772.peg.385 or Soil772|Soil772.peg.892.
- (R)-3-hydroxy-cis-myristol-7-eoyl-[acyl-carrier protein] -> H2O + Trans-3-cis-7-myristoleoyl-[acyl-carrier protein] in the cytosol. MNXR94880_c, encoded by Soil772|Soil772.peg.1290 or Soil772|Soil772.peg.8.
- H+ + Trans-3-cis-7-myristoleoyl-[acyl-carrier protein] + Nicotinamide adenine dinucleotide phosphate - reduced -> Cis-tetradec-7-enoyl-[acyl-carrier protein] (n-C14:1) + Nicotinamide adenine dinucleotide phosphate in the cytosol. MNXR97854_c, no gene assigned.
- H+ + Cis-tetradec-7-enoyl-[acyl-carrier protein] (n-C14:1) + Malonyl-[acyl-carrier protein] -> CO2 + 3-oxo-cis-palm-9-eoyl-[acyl-carrier protein] + Acyl carrier protein in the cytosol. MNXR94960_c, encoded by Soil772|Soil772.peg.1236 or Soil772|Soil772.peg.2857 or Soil772|Soil772.peg.894 or Soil772|Soil772.peg.9.
- H+ + Nicotinamide adenine dinucleotide phosphate - reduced + 3-oxo-cis-palm-9-eoyl-[acyl-carrier protein] -> Nicotinamide adenine dinucleotide phosphate + (R)-3-hydroxy-cis-palm-9-eoyl-[acyl-carrier protein] in the cytosol. MNXR94947_c, encoded by Soil772|Soil772.peg.1810 or Soil772|Soil772.peg.385 or Soil772|Soil772.peg.892.
- (R)-3-hydroxy-cis-palm-9-eoyl-[acyl-carrier protein] -> H2O + Trans-3-cis-9-palmitoleoyl-[acyl-carrier protein] in the cytosol. MNXR94882_c, encoded by Soil772|Soil772.peg.1290 or Soil772|Soil772.peg.8.
- H+ + Trans-3-cis-9-palmitoleoyl-[acyl-carrier protein] + Nicotinamide adenine dinucleotide phosphate - reduced -> Nicotinamide adenine dinucleotide phosphate + Cis-hexadec-9-enoyl-[acyl-carrier protein] (n-C16:1) in the cytosol. MNXR97858_c, no gene assigned.
- H+ + Malonyl-[acyl-carrier protein] + Cis-hexadec-9-enoyl-[acyl-carrier protein] (n-C16:1) -> CO2 + 3-oxo-cis-vacc-11-enoyl-[acyl-carrier protein] + Acyl carrier protein in the cytosol. MNXR94962_c, encoded by Soil772|Soil772.peg.1236 or Soil772|Soil772.peg.2857 or Soil772|Soil772.peg.890 or Soil772|Soil772.peg.894 or Soil772|Soil772.peg.9.
- H+ + Nicotinamide adenine dinucleotide phosphate - reduced + 3-oxo-cis-vacc-11-enoyl-[acyl-carrier protein] -> Nicotinamide adenine dinucleotide phosphate + (R)-3-hydroxy-cis-vacc-11-enoyl-[acyl-carrier protein] in the cytosol. MNXR94949_c, encoded by Soil772|Soil772.peg.1810 or Soil772|Soil772.peg.385 or Soil772|Soil772.peg.892.
- (R)-3-hydroxy-cis-vacc-11-enoyl-[acyl-carrier protein] -> H2O + Trans-3-cis-11-vacceoyl-[acyl-carrier protein] in the cytosol. MNXR94884_c, encoded by Soil772|Soil772.peg.1290 or Soil772|Soil772.peg.8.
- H+ + Trans-3-cis-11-vacceoyl-[acyl-carrier protein] + Nicotinamide adenine dinucleotide phosphate - reduced -> Nicotinamide adenine dinucleotide phosphate + Cis-octadec-11-enoyl-[acyl-carrier protein] (n-C18:1) in the cytosol. MNXR97862_c, no gene assigned.
- H+ + Cis-octadec-11-enoyl-[acyl-carrier protein] (n-C18:1) + Phosphate -> Octadecanoyl-phosphate (n-C18:1) + Acyl carrier protein in the cytosol. MNXR95401_c, encoded by Soil772|Soil772.peg.891.
- Octadecanoyl-phosphate (n-C18:1) + H2O -> 2 H+ + Octadecenoate (n-C18:1) + Phosphate in the cytosol. MNXR95882_c, encoded by Soil772|Soil772.peg.1388.
- ATP + Octadecenoate (n-C18:1) + 2-Acyl-sn-glycero-3-phosphoethanolamine (n-C18:1) -> Diphosphate + AMP + Phosphatidylethanolamine (dioctadec-11-enoyl, n-C18:1) in the cytosol. MNXR94763_c, encoded by Soil772|Soil772.peg.2822.
- ATP + Octadecenoate (n-C18:1) + 2-Acyl-sn-glycero-3-phosphoglycerol (n-C18:1) -> Diphosphate + AMP + Phosphatidylglycerol (dioctadec-11-enoyl, n-C18:1) in the cytosol. MNXR94777_c, encoded by Soil772|Soil772.peg.2822.
- ATP + Octadecenoate (n-C18:1) + Acyl carrier protein -> Diphosphate + AMP + Cis-octadec-11-enoyl-[acyl-carrier protein] (n-C18:1) in the cytosol. MNXR95144_c, encoded by Soil772|Soil772.peg.2822 or Soil772|Soil772.peg.891.
- Cis-octadec-11-enoyl-[acyl-carrier protein] (n-C18:1) + 1-octadec-11-enoyl-sn-glycerol 3-phosphate -> 1,2-dioctadec-11-enoyl-sn-glycerol 3-phosphate + Acyl carrier protein in the cytosol. MNXR95567_c, encoded by Soil772|Soil772.peg.1244 or Soil772|Soil772.peg.1922 or Soil772|Soil772.peg.2177.
- H+ + CTP + 1,2-dioctadec-11-enoyl-sn-glycerol 3-phosphate -> Diphosphate + CDP-1,2-dioctadec-11-enoylglycerol in the cytosol. MNXR97161_c, encoded by Soil772|Soil772.peg.1285.
- CDP-1,2-dioctadec-11-enoylglycerol + Glycerol 3-phosphate -> H+ + CMP + Phosphatidylglycerophosphate (dioctadec-11-enoyl, n-C18:1) in the cytosol. MNXR102596_c, encoded by Soil772|Soil772.peg.741.
- H2O + Phosphatidylglycerophosphate (dioctadec-11-enoyl, n-C18:1) -> Phosphatidylglycerol (dioctadec-11-enoyl, n-C18:1) + Phosphate in the cytosol. MNXR102567_c, encoded by Soil772|Soil772.peg.1530 or Soil772|Soil772.peg.971.
- H2O + 1,2-dioctadec-11-enoyl-sn-glycerol 3-phosphate -> 1,2-Diacyl-sn-glycerol (dioctadec-11-enoyl, n-C18:1) + Phosphate in the cytosol. MNXR102356_c, encoded by Soil772|Soil772.peg.971.
- ATP + 1,2-Diacyl-sn-glycerol (dioctadec-11-enoyl, n-C18:1) -> H+ + ADP + 1,2-dioctadec-11-enoyl-sn-glycerol 3-phosphate in the cytosol. MNXR97100_c, encoded by Soil772|Soil772.peg.1443.
- ATP + Tetradecenoate (n-C14:1) + Acyl carrier protein -> Diphosphate + AMP + Cis-tetradec-7-enoyl-[acyl-carrier protein] (n-C14:1) in the cytosol. MNXR95141_c, encoded by Soil772|Soil772.peg.2822 or Soil772|Soil772.peg.891.
- H+ + Cis-tetradec-7-enoyl-[acyl-carrier protein] (n-C14:1) + Phosphate -> Tetradecanoyl-phosphate (n-C14:1) + Acyl carrier protein in the cytosol. MNXR95397_c, encoded by Soil772|Soil772.peg.891.
- Tetradecanoyl-phosphate (n-C14:1) + H2O -> 2 H+ + Tetradecenoate (n-C14:1) + Phosphate in the cytosol. MNXR95878_c, encoded by Soil772|Soil772.peg.1388.
- ATP + 2-Acyl-sn-glycero-3-phosphoethanolamine (n-C14:1) + Tetradecenoate (n-C14:1) -> Diphosphate + AMP + Phosphatidylethanolamine (ditetradec-7-enoyl, n-C14:1) in the cytosol. MNXR94759_c, encoded by Soil772|Soil772.peg.2822.
- ATP + 2-Acyl-sn-glycero-3-phosphoglycerol (n-C14:1) + Tetradecenoate (n-C14:1) -> Diphosphate + AMP + Phosphatidylglycerol (ditetradec-7-enoyl, n-C14:1) in the cytosol. MNXR94773_c, encoded by Soil772|Soil772.peg.2822.
- Hexadecanoate (n-C16:0) + ATP + Acyl carrier protein -> Diphosphate + AMP + Palmitoyl-ACP (n-C16:0ACP) in the cytosol. MNXR95142_c, encoded by Soil772|Soil772.peg.2822 or Soil772|Soil772.peg.891.
- H+ + Palmitoyl-ACP (n-C16:0ACP) + Phosphate -> Hexadecanoyl-phosphate (n-C16:0) + Acyl carrier protein in the cytosol. MNXR95398_c, encoded by Soil772|Soil772.peg.891.
- Hexadecanoyl-phosphate (n-C16:0) + H2O -> 2 H+ + Hexadecanoate (n-C16:0) + Phosphate in the cytosol. MNXR95879_c, encoded by Soil772|Soil772.peg.1388.
- Hexadecanoate (n-C16:0) + ATP + 2-Acyl-sn-glycero-3-phosphoethanolamine (n-C16:0) -> Diphosphate + AMP + Phosphatidylethanolamine (dihexadecanoyl, n-C16:0) in the cytosol. MNXR94760_c, encoded by Soil772|Soil772.peg.2822.
- Hexadecanoate (n-C16:0) + ATP + 2-Acyl-sn-glycero-3-phosphoglycerol (n-C16:0) -> Diphosphate + AMP + Phosphatidylglycerol (dihexadecanoyl, n-C16:0) in the cytosol. MNXR94774_c, encoded by Soil772|Soil772.peg.2822.
- Hexadecanoate (n-C16:0) + Coenzyme A + ATP -> Diphosphate + AMP + Palmitoyl-CoA (n-C16:0CoA) in the cytosol. MNXR99153_c, encoded by Soil772|Soil772.peg.2007.
- Flavin adenine dinucleotide oxidized + Palmitoyl-CoA (n-C16:0CoA) <-> Flavin adenine dinucleotide reduced + Trans-Hexadec-2-enoyl-CoA in the cytosol. MNXR95301_c, encoded by Soil772|Soil772.peg.1065 or Soil772|Soil772.peg.1397 or Soil772|Soil772.peg.2460 or Soil772|Soil772.peg.2597.
- Hexadecenoyl-CoA (n-C16:1CoA) <-> Trans-Hexadec-2-enoyl-CoA in the cytosol. MNXR96941_c, encoded by Soil772|Soil772.peg.1474 or Soil772|Soil772.peg.197.
- H2O + Trans-Hexadec-2-enoyl-CoA -> (S)-3-Hydroxyhexadecanoyl-CoA in the cytosol. MNXR97892_c, encoded by Soil772|Soil772.peg.526 or Soil772|Soil772.peg.197 or Soil772|Soil772.peg.1095.
- Nicotinamide adenine dinucleotide + (S)-3-Hydroxyhexadecanoyl-CoA -> H+ + Nicotinamide adenine dinucleotide - reduced + 3-Oxohexadecanoyl-CoA in the cytosol. MNXR100548_c_2, encoded by Soil772|Soil772.peg.1106 or Soil772|Soil772.peg.1474 or Soil772|Soil772.peg.526.
- Coenzyme A + 3-Oxohexadecanoyl-CoA -> Acetyl-CoA + Tetradecanoyl-CoA (n-C14:0CoA) in the cytosol. MNXR95203_c_2, encoded by Soil772|Soil772.peg.2341.
- H2O + Acetyl-CoA + Oxaloacetate -> H+ + Coenzyme A + Citrate in the cytosol. MNXR96920_c, encoded by Soil772|Soil772.peg.1670.
- Citrate <-> Isocitrate in the cytosol. MNXR95384_c, encoded by Soil772|Soil772.peg.820.
- H2O + Cis-Aconitate <-> Isocitrate in the cytosol. MNXR95387_c, encoded by Soil772|Soil772.peg.820.
- Nicotinamide adenine dinucleotide phosphate + Isocitrate <-> CO2 + 2-Oxoglutarate + Nicotinamide adenine dinucleotide phosphate - reduced in the cytosol. MNXR100781_c, encoded by Soil772|Soil772.peg.2880.
- H+ + Lipoamide + 2-Oxoglutarate <-> CO2 + S Succinyldihydrolipoamide in the cytosol. MNXR95657_c, encoded by Soil772|Soil772.peg.848.
- Coenzyme A + S Succinyldihydrolipoamide -> Dihydrolipoamide + Succinyl-CoA in the cytosol. MNXR95656_c, encoded by Soil772|Soil772.peg.849.
- Coenzyme A + S-Acetyldihydrolipoamide <-> Dihydrolipoamide + Acetyl-CoA in the cytosol. MNXR102430_c, no gene assigned.
- Dihydrolipoamide + Nicotinamide adenine dinucleotide -> H+ + Nicotinamide adenine dinucleotide - reduced + Lipoamide in the cytosol. MNXR100066_c, encoded by Soil772|Soil772.peg.216 or Soil772|Soil772.peg.263 or Soil772|Soil772.peg.850.
- H+ + Lipoamide + 2 Oxoadipate -> CO2 + S-Glutaryldihydrolipoamide in the cytosol. MNXR102246_c, encoded by Soil772|Soil772.peg.849.
- Coenzyme A + S-Glutaryldihydrolipoamide -> Dihydrolipoamide + Glutaryl-CoA in the cytosol. MNXR100213_c, encoded by Soil772|Soil772.peg.848.
- Dihydrolipoamide + Isobutyryl-CoA <-> Coenzyme A + S 2 Methylpropionyl dihydrolipoamide in the cytosol. MNXR97451_c, encoded by Soil772|Soil772.peg.3192.
- Lipoamide + 2 Methyl 1 hydroxypropyl TPP <-> Thiamine diphosphate + S 2 Methylpropionyl dihydrolipoamide in the cytosol. MNXR142260_c, encoded by Soil772|Soil772.peg.1053 or (Soil772|Soil772.peg.3193 and Soil772|Soil772.peg.1053) or Soil772|Soil772.peg.3194.
- H2O + Thiamine diphosphate -> H+ + Thiamin monophosphate + Phosphate in the cytosol. MNXR104756_c, encoded by Soil772|Soil772.peg.752.
- ATP + Thiamin monophosphate -> Thiamine diphosphate + ADP in the cytosol. MNXR104907_c, encoded by Soil772|Soil772.peg.1531.
- Lipoamide + 2 Hydroxyethyl ThPP <-> Thiamine diphosphate + S-Acetyldihydrolipoamide in the cytosol. MNXR102429_c, encoded by Soil772|Soil772.peg.2204 or Soil772|Soil772.peg.1794.
- Lipoamide + 3 Carboxy 1 hydroxypropyl ThPP <-> Thiamine diphosphate + S Succinyldihydrolipoamide in the cytosol. MNXR105357_c, encoded by Soil772|Soil772.peg.848.
- H+ + Thiamine diphosphate + (S)-3-Methyl-2-oxopentanoate -> CO2 + 2 Methyl 1 hydroxybutyl TPP in the cytosol. MNXR142263_c, encoded by Soil772|Soil772.peg.3194 or (Soil772|Soil772.peg.1053 and Soil772|Soil772.peg.1053) or Soil772|Soil772.peg.3193.
- Lipoamide + 2 Methyl 1 hydroxybutyl TPP <-> Thiamine diphosphate + S 2 Methylbutanoyl dihydrolipoamide E in the cytosol. MNXR142264_c, encoded by Soil772|Soil772.peg.1053 or (Soil772|Soil772.peg.3194 and Soil772|Soil772.peg.3193) or Soil772|Soil772.peg.1053.
- Lipoamide + 3 Methyl 1 hydroxybutyl TPP <-> S 3 Methylbutanoyl dihydrolipoamide E + Thiamine diphosphate in the cytosol. MNXR142262_c, encoded by Soil772|Soil772.peg.1053 or (Soil772|Soil772.peg.3194 and Soil772|Soil772.peg.1053) or Soil772|Soil772.peg.3193.